One subsystem of 79604.0 (lanl/friendlyNets), a genome-scale metabolic model of Denitrobacterium detoxificans: 3 reactions.
The model file names no subsystems; reactions are grouped by the subsystem or pathway that their identifiers have in BiGG, VMH, KEGG or MetaCyc, so a group may be only a fragment of its pathway.

1. RXN-8629, EC 1.8.1.4
   DIHYDROLIPOYL-GCVH + NAD → PROTEIN-LIPOYLLYSINE + NADH + H+  (cytosol)

2. glycine:H-protein-lipoyllysine oxidoreductase (decarboxylating, acceptor-amino-methylating), EC 1.4.4.2
   Glycine + H+ + PROTEIN-LIPOYLLYSINE → CO2 + AMINOMETHYLDIHYDROLIPOYL-GCVH  (cytosol)

3. [protein]-8-S-aminomethyldihydrolipoyllysine:tetrahydrofolate aminomethyltransferase (ammonia-forming), EC 2.1.2.10
   AMINOMETHYLDIHYDROLIPOYL-GCVH + Tetrahydrofolate → NH3 + 5-10-Methylenetetrahydrofolate + DIHYDROLIPOYL-GCVH  (cytosol)

Subsystem: glycine biosynthesis II